# Terpenoid backbone biosynthesis - Streptococcus pyogenes MGAS1882 (serotype M59)
KEGG pathway stx00900
Organism: Streptococcus pyogenes MGAS1882 (serotype M59) (Prokaryotes > Bacteria > Bacilli > Streptococcus)
Derived from the reference map by orthology, which does not show that the pathway is active here.
Only part of this genome's gene assignments is listed here.
Class: Metabolism > Metabolism of terpenoids and polyketides

Terpenoids, also known as isoprenoids, are a large class of natural products consisting of isoprene (C5) units. There are two biosynthetic pathways, the mevalonate pathway and the non-mevalonate pathway or the MEP/DOXP pathway, for the terpenoid building blocks: isopentenyl diphosphate (IPP) and dimethylallyl diphosphate (DMAPP). The action of prenyltransferases then generates higher-order building blocks: geranyl diphosphate (GPP), farsenyl diphosphate (FPP), and geranylgeranyl diphosphate (GGPP), which are the precursors of monoterpenoids (C10), sesquiterpenoids (C15), and diterpenoids (C20), respectively. Condensation of these building blocks gives rise to the precursors of sterols (C30) and carotenoids (C40). The MEP/DOXP pathway is absent in higher animals and fungi, but in green plants the MEP/DOXP and mevalonate pathways co-exist in separate cellular compartments. The MEP/DOXP pathway, operating in the plastids, is responsible for the formation of essential oil monoterpenes and linalyl acetate, some sesquiterpenes, diterpenes, and carotenoids and phytol. The mevalonate pathway, operating in the cytosol, gives rise to triterpenes, sterols, and most sesquiterpenes.

## C5 isoprenoid biosynthesis, mevalonate pathway (module M00095, partly present)
1) Acetyl-CoA <=> Acetoacetyl-CoA. Reaction R00238.
2) Acetoacetyl-CoA + Acetyl-CoA => (S)-3-Hydroxy-3-methylglutaryl-CoA. (S)-3-Hydroxy-3-methylglutaryl-CoA + CoA <=> Acetyl-CoA + H2O + Acetoacetyl-CoA (R01978, EC 2.3.3.10). Catalysed by hydroxymethylglutaryl-CoA synthase: mvaS2 (MGAS1882_0708).
3) (S)-3-Hydroxy-3-methylglutaryl-CoA => (R)-Mevalonate. Reaction R02082.
4) (R)-Mevalonate => (R)-5-Phosphomevalonate. ATP + (R)-Mevalonate <=> ADP + (R)-5-Phosphomevalonate (R02245, EC 2.7.1.36). Catalysed by mevalonate kinase: mvaK1 (MGAS1882_0703).
5) (R)-5-Phosphomevalonate => (R)-5-Diphosphomevalonate. ATP + (R)-5-Phosphomevalonate <=> ADP + (R)-5-Diphosphomevalonate (R03245, EC 2.7.4.2). Catalysed by phosphomevalonate kinase: mvaK2 (MGAS1882_0705).
6) (R)-5-Diphosphomevalonate => Isopentenyl diphosphate. ATP + (R)-5-Diphosphomevalonate <=> ADP + Orthophosphate + Isopentenyl diphosphate + CO2 (R01121, EC 4.1.1.33). Catalysed by diphosphomevalonate decarboxylase: mvaD (MGAS1882_0704).
7) Isopentenyl diphosphate <=> Dimethylallyl diphosphate. Reaction R01123.

## Further reactions
- (S)-3-Hydroxy-3-methylglutaryl-CoA <=> (R)-Mevalonate. (R)-Mevalonate + CoA + 2 NAD+ <=> (S)-3-Hydroxy-3-methylglutaryl-CoA + 2 NADH + 2 H+ (R02081, EC 1.1.1.88). Catalysed by hydroxymethylglutaryl-CoA reductase: mvaS1 (MGAS1882_0707).
- trans,trans-Farnesyl diphosphate => di-trans,poly-cis-Undecaprenyl diphosphate. trans,trans-Farnesyl diphosphate + 8 Isopentenyl diphosphate <=> di-trans,poly-cis-Undecaprenyl diphosphate + 8 Diphosphate (R06447, EC 2.5.1.31). Catalysed by undecaprenyl diphosphate synthase: uppS (MGAS1882_1583).

## Compounds on the reference map, across all species
Pyruvate; Acetyl-CoA; D-Glyceraldehyde 3-phosphate; Isopentenyl diphosphate; Dimethylallyl diphosphate; Acetoacetyl-CoA; Geranyl diphosphate; Geranylgeranyl diphosphate; (S)-3-Hydroxy-3-methylglutaryl-CoA; (R)-Mevalonate; trans,trans-Farnesyl diphosphate; Dolichyl diphosphate; (R)-5-Phosphomevalonate; (2E,6E)-Farnesol; (R)-5-Diphosphomevalonate; all-trans-Hexaprenyl diphosphate; cis-1,4-Polyisoprene; 2-trans,6-trans-Farnesal; all-trans-Nonaprenyl diphosphate; all-trans-Octaprenyl diphosphate; all-trans-Heptaprenyl diphosphate; Protein C-terminal S-farnesyl-L-cysteine; di-trans,poly-cis-Undecaprenyl diphosphate; Protein C-terminal S-farnesyl-L-cysteine methyl ester; Phytyl diphosphate; ditrans,polycis-Polyprenyl diphosphate; 2-C-Methyl-D-erythritol 4-phosphate; 4-(Cytidine 5'-diphospho)-2-C-methyl-D-erythritol; 2-Phospho-4-(cytidine 5'-diphospho)-2-C-methyl-D-erythritol; 1-Deoxy-D-xylulose 5-phosphate; 2-C-Methyl-D-erythritol 2,4-cyclodiphosphate; 1-Hydroxy-2-methyl-2-butenyl 4-diphosphate; Isoprene; 2-cis,6-trans-Farnesyl diphosphate; all-trans-Decaprenyl diphosphate; trans,octacis-Decaprenyl diphosphate; Farnesylcysteine; 2-cis,6-cis-Farnesyl diphosphate; tritrans,heptacis-Undecaprenyl diphosphate; trans,polycis-Polyprenyl diphosphate; S-Farnesyl protein; trans,trans-Farnesyl phosphate; Isopentenyl phosphate; (R)-Mevalonate 3-phosphate; (R)-Mevalonate 3,5-bisphosphate
